One subsystem of iJN678_Published (opencobra/cobratoolbox), a genome-scale metabolic model of Synechocystis sp. PCC 6803: 10 reactions and 6 genes.

1. 3,4-Dihydroxy-2-butanone-4-phosphate synthase, EC 1.4.99.12
   D-Ribulose 5-phosphate => H+ + 3,4-dihydroxy-2-butanone 4-phosphate + Formate  (cytosol)
   Genes: sll1894

2. riboflavin synthase, EC 2.5.1.-
   3,4-dihydroxy-2-butanone 4-phosphate + 4-(1-D-Ribitylamino)-5-aminouracil => 2 H2O + Phosphate + 6,7-Dimethyl-8-(1-D-ribityl)lumazine  (cytosol)
   Genes: sll1282

3. riboflavin synthase(b), EC 2.5.1.9
   2 6,7-Dimethyl-8-(1-D-ribityl)lumazine => Riboflavin + 4-(1-D-Ribitylamino)-5-aminouracil  (cytosol)
   Genes: sll0300

4. riboflavin kinase, EC 2.7.1.26
   ATP + Riboflavin => ADP + H+ + FMN  (cytosol)
   Genes: slr1882

5. acid phosphatase (FMN), EC 3.1.3.2
   H2O + FMN => Phosphate + Riboflavin  (cytosol)
   Genes: sll1108

6. FMN adenylyltransferase, EC 2.7.7.2
   ATP + H+ + FMN => Diphosphate + FAD  (cytosol)
   Genes: slr1882

7. GTP cyclohydrolase II, EC 3.5.4.25
   3 H2O + GTP => 2 H+ + Diphosphate + Formate + 2,5-Diamino-6-hydroxy-4-(5'-phosphoribosylamino)-pyrimidine  (cytosol)
   Genes: sll1894

8. diaminohydroxyphosphoribosylaminopyrimidine deaminase, EC 3.5.4.26
   H+ + H2O + 2,5-Diamino-6-hydroxy-4-(5'-phosphoribosylamino)-pyrimidine => Ammonium + 5-Amino-6-(5'-phosphoribosylamino)uracil  (cytosol)
   Genes: slr0066

9. 5-amino-6-(5-phosphoribosylamino)uracil reductase, EC 1.1.1.193
   H+ + NADPH + 5-Amino-6-(5'-phosphoribosylamino)uracil => NADP+ + 5-Amino-6-(5'-phosphoribitylamino)uracil  (cytosol)
   Genes: slr0066

10. pyrimidine phosphatase, EC 3.1.3.-
   H2O + 5-Amino-6-(5'-phosphoribitylamino)uracil => Phosphate + 4-(1-D-Ribitylamino)-5-aminouracil  (cytosol)

Subsystem: Riboflavin metabolism